One subsystem of KBase model GCF_000828475.1, a genome-scale metabolic model of Methyloceanibacter caenitepidi: 11 reactions and 13 genes.
The model file names no subsystems; reactions are grouped by the subsystem or pathway that their identifiers have in BiGG, VMH, KEGG or MetaCyc, so a group may be only a fragment of its pathway.

- (R)-3-Hydroxybutanoyl-CoA <=> H2O + Crotonyl-CoA in the cytosol. (3R)-3-Hydroxybutanoyl-CoA hydro-lyase (EC 4.2.1.55), encoded by GL4_RS03325.
- NAD + Glycerate <=> NADH + H+ + Tartronate semialdehyde in the cytosol. (R)-Glycerate:NAD+ oxidoreductase (EC 1.1.1.60), encoded by GL4_RS12210.
- NADP + Glycerate <=> NADPH + H+ + Tartronate semialdehyde in the cytosol. (R)-Glycerate:NADP+ oxidoreductase (EC 1.1.1.60), encoded by GL4_RS12210.
- NADP + (R)-3-Hydroxybutanoyl-CoA <=> NADPH + H+ + Acetoacetyl-CoA in the cytosol. (R)-3-Hydroxybutanoyl-CoA:NADP+ oxidoreductase (EC 1.1.1.36), encoded by GL4_RS00080.
- 2 H2O2 => 2 H2O + O2 in the cytosol. hydrogen-peroxide:hydrogen-peroxide oxidoreductase (EC 1.11.1.21, 1.11.1.6), encoded by GL4_RS07550 and GL4_RS04570.
- NAD + Formate => NADH + CO2 in the cytosol. Formate:NAD+ oxidoreductase (EC 1.17.1.9, 1.2.1.2), encoded by (GL4_RS12940 and GL4_RS11635) or GL4_RS00445 or GL4_RS13480.
- H2O + 2-Phosphoglycolate => Phosphate + Glycolate in the cytosol. 2-Phosphoglycolate phosphohydrolase (EC 3.1.3.18), encoded by GL4_RS12035.
- NADP + Glycolate <=> NADPH + Glyoxalate + H+ in the cytosol. Glycolate:NADP+ oxidoreductase (EC 1.1.1.26, 1.1.1.79), encoded by GL4_RS03365.
- NAD + Glycolate <=> NADH + Glyoxalate + H+ in the cytosol. Glycolate:NAD+ oxidoreductase (EC 1.1.1.26, 1.1.1.29, 1.1.99.14), encoded by GL4_RS03365.
- H2O + NAD + Glyoxalate <=> NADH + 2 H+ + Oxalate in the cytosol. aldehyde dehydrogenase (glyoxylate, NAD), encoded by GL4_RS03940.
- Malyl-CoA <=> Acetyl-CoA + Glyoxalate in the cytosol. (3S)-3-carboxy-3-hydroxypropanoyl-CoA glyoxylate-lyase (acetyl-CoA-forming) (EC 4.1.3.24), encoded by GL4_RS16335.

Subsystem: Glyoxylate and dicarboxylate metabolism